KBase model GCF_000800295.1: Histidine metabolism
Organism: Parvimonas micra
10 reactions and 2 genes.
The model file names no subsystems; reactions are grouped by the subsystem or pathway that their identifiers have in BiGG, VMH, KEGG or MetaCyc, so a group may be only a fragment of its pathway.

- 2-Oxoglutarate + L-histidinol-phosphate <-> L-Glutamate + imidazole acetol-phosphate in the cytosol. 5-Amino-2-oxopentanoate:2-oxoglutarate aminotransferase (EC 2.6.1.9), encoded by NW74_RS03900.
- H2O + NAD + Imidazole acetaldehyde -> NADH + 2 H+ + 4-Imidazoleacetate in the cytosol. Imidazole acetaldehyde:NAD+ oxidoreductase (EC 1.2.1.3), encoded by NW74_RS01690.
- ATP + PRPP -> PPi + H+ + Phosphoribosyl-ATP in the cytosol. 1-(5-phospho-D-ribosyl)-ATP:diphosphate phospho-alpha-D-ribosyl-transferase (EC 2.4.2.17), no gene assigned.
- H2O + Phosphoribosyl-ATP -> PPi + 2 H+ + Phosphoribosyl-AMP in the cytosol. Phosphoribosyl-ATP pyrophosphohydrolase (EC 3.6.1.31), no gene assigned.
- H2O + Phosphoribosyl-AMP -> phosphoribosylformiminoaicar-phosphate in the cytosol. 1-(5-phospho-D-ribosyl)-AMP 1,6-hydrolase (EC 3.5.4.19), no gene assigned.
- H+ + phosphoribosylformiminoaicar-phosphate -> phosphoribulosylformimino-AICAR-phosphate in the cytosol. N-(5'-Phospho-D-ribosylformimino)-5-amino-1- (5''-phospho-D-ribosyl)-4-imidazolecarboxamide ketol-isomerase (EC 5.3.1.16), no gene assigned.
- L-Glutamine + phosphoribulosylformimino-AICAR-phosphate -> L-Glutamate + 2 H+ + D-erythro-imidazol-glycerol-phosphate + AICAR in the cytosol. Imidazole-glycerol-3-phosphate synthase (EC 2.4.2.-, 4.1.3.-, 4.3.2.10), no gene assigned.
- D-erythro-imidazol-glycerol-phosphate -> H2O + imidazole acetol-phosphate in the cytosol. D-erythro-1-(Imidazol-4-yl)glycerol 3-phosphate hydro-lyase (EC 4.2.1.19), no gene assigned.
- H2O + L-histidinol-phosphate -> Phosphate + L-Histidinol in the cytosol. L-Histidinol-phosphate phosphohydrolase (EC 3.1.3.15), no gene assigned.
- H2O + 2 NAD + L-Histidinol -> 2 NADH + 3 H+ + L-Histidine in the cytosol. L-Histidinol:NAD+ oxidoreductase (EC 1.1.1.23), no gene assigned.

Genes: NW74_RS03900, NW74_RS01690